# Glyoxylate and dicarboxylate metabolism - Pseudomonas aeruginosa RP73
KEGG pathway prp00630
Organism: Pseudomonas aeruginosa RP73 (Prokaryotes > Bacteria > other Gammaproteobacteria > Pseudomonas)
Projected from a reference pathway through KEGG orthologs, so not all of it need apply to this organism.
Class: Metabolism > Carbohydrate metabolism

Glyoxylate cycle (module M00012, partly present)
Step 1: Acetyl-CoA + Oxaloacetate <=> Citrate. Citrate + CoA <=> Acetyl-CoA + H2O + Oxaloacetate (R00351, EC 2.3.3.1). Catalysed by citrate synthase: gltA (M062_08435).
Step 2: Citrate <=> cis-Aconitate. Citrate <=> cis-Aconitate + H2O (R01325, EC 4.2.1.3). Catalysed by aconitate hydratase: M062_08340; aconitate hydratase 2 / 2-methylisocitrate dehydratase: M062_09315.
Step 3: cis-Aconitate <=> Isocitrate. Isocitrate <=> cis-Aconitate + H2O (R01900, EC 4.2.1.3). Catalysed by aconitate hydratase: M062_08340; aconitate hydratase 2 / 2-methylisocitrate dehydratase: M062_09315.
Step 4: Isocitrate => Glyoxylate. Isocitrate <=> Succinate + Glyoxylate (R00479, EC 4.1.3.1). Catalysed by isocitrate/methylisocitrate lyase: M062_13990.
Step 5: Acetyl-CoA + Glyoxylate <=> (S)-Malate. (S)-Malate + CoA <=> Acetyl-CoA + H2O + Glyoxylate (R00472, EC 2.3.3.9). Catalysed by malate synthase: M062_02415.
Step 6: (S)-Malate <=> Oxaloacetate. Reaction R00342. No gene is listed for this step.

Further reactions
* Acetyl-CoA => Acetoacetyl-CoA. 2 Acetyl-CoA <=> CoA + Acetoacetyl-CoA (R00238, EC 2.3.1.9). Catalysed by acetyl-CoA C-acetyltransferase: M062_13275, M062_09060, M062_10430, M062_20760.
* (R)-3-Hydroxybutanoyl-CoA => Crotonoyl-CoA. (R)-3-Hydroxybutanoyl-CoA <=> Crotonoyl-CoA + H2O (R03027, EC 4.2.1.55). Catalysed by 3-hydroxybutyryl-CoA dehydratase: M062_17635.
* 2-Phosphoglycolate => Glycolate. 2-Phosphoglycolate + H2O <=> Glycolate + Orthophosphate (R01334, EC 3.1.3.18). Catalysed by phosphoglycolate phosphatase: M062_00340, M062_03055, M062_15915.
* Glycolate + Oxygen <=> Glyoxylate + Hydrogen peroxide (R00475, EC 1.1.3.15). Catalysed by glycolate dehydrogenase FAD-linked subunit: M062_28200; glycolate dehydrogenase FAD-binding subunit: glcE (M062_28195); glycolate dehydrogenase iron-sulfur subunit: glcF (M062_28190).
* Hydrogen peroxide => Oxygen. 2 Hydrogen peroxide <=> Oxygen + 2 H2O (R00009, EC 1.11.1.6). Catalysed by catalase: M062_22310, M062_24285, katE (M062_11135).
* Glycine => L-Serine. 5,10-Methylenetetrahydrofolate + Glycine + H2O <=> Tetrahydrofolate + L-Serine (R00945, EC 2.1.2.1). Catalysed by glycine hydroxymethyltransferase: glyA (M062_24230), glyA (M062_12755), glyA (M062_28530).
* Hydroxypyruvate => D-Glycerate. D-Glycerate + NAD+ <=> Hydroxypyruvate + NADH + H+ (R01388, EC 1.1.1.29, 1.1.1.81). Catalysed by glycerate dehydrogenase: M062_24360; glyoxylate/hydroxypyruvate/2-ketogluconate reductase: M062_20615.
* Hydroxypyruvate => D-Glycerate. D-Glycerate + NADP+ <=> Hydroxypyruvate + NADPH + H+ (R01392, EC 1.1.1.79, 1.1.1.81). Catalysed by glyoxylate/hydroxypyruvate/2-ketogluconate reductase: M062_20615.
* Glycine => Ammonia. Glycine + Tetrahydrofolate + NAD+ <=> 5,10-Methylenetetrahydrofolate + Ammonia + CO2 + NADH + H+ (R01221, EC 1.4.1.27). Catalysed by glycine cleavage system P protein (glycine dehydrogenase): M062_12760, M062_27485; dihydrolipoyl dehydrogenase: M062_11770, M062_08470, M062_25490; glycine cleavage system T protein (aminomethyltransferase): gcvT (M062_12745), gcvT (M062_27495); glycine cleavage system H protein: M062_12765, M062_27490, M062_25280.
* Glyoxylate => 2-Hydroxy-3-oxopropanoate. 2 Glyoxylate <=> 2-Hydroxy-3-oxopropanoate + CO2 (R00013, EC 4.1.1.47). Catalysed by tartronate-semialdehyde synthase: M062_08035.
* Formate <=> CO2. Formate + NAD+ <=> H+ + CO2 + NADH (R00519, EC 1.17.1.9). Catalysed by formate dehydrogenase major subunit: M062_25400, M062_25405; formate dehydrogenase iron-sulfur subunit: M062_25395; formate dehydrogenase subunit gamma: M062_25390.
* Glycolate <=> Glyoxylate. Glycolate + NADP+ <=> Glyoxylate + NADPH + H+ (R00465, EC 1.1.1.79). Catalysed by glyoxylate/hydroxypyruvate/2-ketogluconate reductase: M062_20615.
* Glycolate => Glyoxylate. Glycolate + Acceptor <=> Glyoxylate + Reduced acceptor (R00476, EC 1.1.99.14). Catalysed by glycolate dehydrogenase FAD-linked subunit: M062_28200; glycolate dehydrogenase FAD-binding subunit: glcE; glycolate dehydrogenase iron-sulfur subunit: glcF.
* Glycolate <=> Glyoxylate. Glycolate + NAD+ <=> Glyoxylate + NADH + H+ (R00717, EC 1.1.1.29). Catalysed by glycerate dehydrogenase: M062_24360.
* L-Glutamate => L-Glutamine. ATP + L-Glutamate + Ammonia <=> ADP + Orthophosphate + L-Glutamine (R00253, EC 6.3.1.2). Catalysed by glutamine synthetase: M062_01460, M062_01470, M062_10615, M062_08360, glnA (M062_26940), M062_17920, M062_29005, M062_29075.
* Hydroxypyruvate <=> 2-Hydroxy-3-oxopropanoate (R01394, EC 5.3.1.22). Catalysed by hydroxypyruvate isomerase: M062_08030.
* D-Glycerate <=> 2-Hydroxy-3-oxopropanoate. D-Glycerate + NAD+ <=> 2-Hydroxy-3-oxopropanoate + NADH + H+ (R01745, EC 1.1.1.60). Catalysed by 2-hydroxy-3-oxopropionate reductase: M062_08025.
* D-Glycerate <=> 2-Hydroxy-3-oxopropanoate. D-Glycerate + NADP+ <=> 2-Hydroxy-3-oxopropanoate + NADPH + H+ (R01747, EC 1.1.1.60). Catalysed by 2-hydroxy-3-oxopropionate reductase: M062_08025.
* D-Glycerate => 2-Phospho-D-glycerate. D-Glycerate + ATP <=> 2-Phospho-D-glycerate + ADP (R08572, EC 2.7.1.165). Catalysed by glycerate 2-kinase: M062_05730; glycerate 2-kinase: M062_08020.
* Acetate => Acetyl-CoA. ATP + Acetate + CoA <=> AMP + Diphosphate + Acetyl-CoA (R00235, EC 6.2.1.1). Catalysed by acetyl-CoA synthetase: M062_04325, M062_13285, M062_24950.
* 4-Hydroxy-2-oxoglutarate <=> Pyruvate + Glyoxylate (R00470, EC 4.1.3.42). Catalysed by 2-dehydro-3-deoxyphosphogluconate aldolase / (4S)-4-hydroxy-2-oxoglutarate aldolase: M062_16730, M062_16985.
* N-Formylderivatives => Formate. N-Formyl-L-glutamate + H2O <=> Formate + L-Glutamate (R00525, EC 3.5.1.68). Catalysed by N-formylglutamate deformylase: M062_26800.
* N-Formylderivatives => Formate. 10-Formyltetrahydrofolate + H2O <=> Formate + Tetrahydrofolate (R00944, EC 3.5.1.10). Catalysed by formyltetrahydrofolate deformylase: M062_22745, M062_28555.
* N-Formylderivatives => Formate. L-Formylkynurenine + H2O <=> Formate + L-Kynurenine (R01959, EC 3.5.1.9). Catalysed by arylformamidase: M062_10820.

Modules complete in this genome
* Glycine cleavage system (M00621)
